One subsystem of AGORA2 Salmonella enterica subsp enterica serovar Enteritidis str SL909, a genome-scale metabolic model of Salmonella enterica subsp enterica serovar Enteritidis str SL909, version 2.01: 20 reactions and 33 genes.

- D-Erythrose 4-phosphate + H2O + Phosphoenolpyruvate → 2-Dehydro-3-deoxy-D-arabino-heptonate 7-phosphate + phosphate in the cytosol. 3-deoxy-D-arabino-heptulosonate 7-phosphate synthetase (EC 4.1.2.15), encoded by unknown genes and (SEEEL909_RS32330 or SEEEL909_RS38355 or SEEEL909_RS40015). MetaNetX MNXR1486.
- 2-Dehydro-3-deoxy-D-arabino-heptonate 7-phosphate → 3-Dehydroquinate + phosphate in the cytosol. 3-dehydroquinate synthase (EC 4.2.3.4), encoded by SEEEL909_RS42295 or WP_000439826.1. MetaNetX MNXR1594.
- 3-Dehydroquinate → 3-Dehydroshikimate + H2O in the cytosol. 3-dehydroquinate dehydratase, irreversible (EC 4.2.1.10), encoded by SEEEL909_RS32380. MetaNetX MNXR55233.
- 3-Dehydroshikimate + H+ + NADPH ⇌ NADP+ + Shikimate in the cytosol. shikimate dehydrogenase (EC 1.1.1.25), encoded by SEEEL909_RS33910 or SEEEL909_RS32385 or WP_000166716.1 or SEEEL909_RS39795 or WP_000451194.1 or WP_000383488.1. MetaNetX MNXR55917.
- NAD+ + Shikimate ⇌ 3-Dehydroshikimate + H+ + NADH in the cytosol. shikimate:NAD+ 3-oxidoreductase, encoded by WP_000383488.1.
- ATP + Shikimate → ADP + H+ + Shikimate 5-phosphate in the cytosol. shikimate kinase (EC 2.7.1.71), encoded by 925132.3.3867_1.peg or 925132.3.4424_3.peg. MetaNetX MNXR4842.
- Phosphoenolpyruvate + Shikimate 5-phosphate ⇌ 5-O-(1-Carboxyvinyl)-3-phosphoshikimate + phosphate in the cytosol. 3-phosphoshikimate 1-carboxyvinyltransferase (EC 2.5.1.19), encoded by 925132.3.2149_6.peg. MetaNetX MNXR4464.
- 5-O-(1-Carboxyvinyl)-3-phosphoshikimate → chorismate + phosphate in the cytosol. chorismate synthase (EC 4.2.3.5), encoded by 925132.3.626.peg. MetaNetX MNXR1160.
- chorismate → Prephenate in the cytosol. chorismate mutase (EC 5.4.99.5), encoded by 925132.3.3031_10_23.peg or 925132.3.3033_10_13.peg. MetaNetX MNXR1159.
- L-Arogenate + 2-Oxoglutarate ⇌ L-glutamate + Prephenate in the cytosol. L-arogenate aminotransferase, encoded by WP_000581213.1 or SEEEL909_RS35280.
- 2-Oxoglutarate + L-phenylalanine ⇌ L-glutamate + keto-phenylpyruvate in the cytosol. Phenylalanine Transaminase (EC 2.6.1.1, 2.6.1.42, 2.6.1.5, 2.6.1.57, 2.6.1.58, 2.6.1.9), encoded by 925132.3.1087_20.peg or 925132.3.1390_21.peg or 925132.3.1434_21.peg or 925132.3.2169_21.peg or 925132.3.2925_21.peg or 925132.3.3446_16.peg or 925132.3.3902_21.peg. Rhea 25155; KEGG R00694; MetaNetX MNXR102631.
- L-Arogenate + Oxaloacetate ⇌ L-aspartate + Prephenate in the cytosol. L-arogenate:2-oxoglutarate aminotransferase (EC 2.6.1.57), encoded by 925132.3.1087_20.peg or 925132.3.1390_21.peg or 925132.3.1434_21.peg or 925132.3.2169_21.peg or 925132.3.2925_21.peg or 925132.3.3446_16.peg or 925132.3.3902_21.peg. MetaNetX MNXR8691.
- H+ + Prephenate → CO2 + H2O + keto-phenylpyruvate in the cytosol. prephenate dehydratase (EC 4.2.1.51), encoded by 925132.3.3033_10_13.peg. MetaNetX MNXR4404.
- NADP+ + Quinate ⇌ 3-Dehydroquinate + H+ + NADPH in the cytosol. L-quinate:NADP+ 3-oxidoreductase, encoded by WP_000383488.1.
- NAD+ + Quinate ⇌ 3-Dehydroquinate + H+ + NADH in the cytosol. Quinate:NAD+ 5-oxidoreductase, encoded by WP_000383488.1.
- H2O + 2-Hydroxy-6-oxonona-2,4-diene-1,9-dioate → H+ + 2-Oxopent-4-enoate + Succinate in the cytosol. 2-hydroxy-6-ketonona-2,4-dienedioic acid hydrolase (EC 3.7.1.-), encoded by SEEEL909_RS29535. MetaNetX MNXR71753.
- H2O + 2-hydroxy-6-ketononatrienedioate → Fumarate + H+ + 2-Oxopent-4-enoate in the cytosol. 2-hydroxy-6-ketononotrienedioate hydrolase (EC 3.7.1.14), encoded by SEEEL909_RS29535. MetaNetX MNXR79300.
- H+ + L-phenylalanine → CO2 + 2-phenylethanamine in the cytosol. L-Phenylalanine Carboxy-Lyase (EC 4.1.1.28, 4.1.1.53), encoded by WP_001005548.1 or SEEEL909_RS42390. Rhea 19720; KEGG R00699; MetaNetX MNXR102650.
- H2O + O2 + 2-phenylethanamine → Hydrogen peroxide + Ammonium + phenylacetaldehyde in the cytosol. Phenethylamine Oxidase (EC 1.4.3.21, 1.4.3.4, 1.4.3.6), encoded by WP_001094307.1. Rhea 25268; KEGG R02613; MetaNetX MNXR102461.
- L-phenylalanine ⇌ trans-Cinnamate + Ammonium in the cytosol. L-Phenylalanine ammonia-lyase, encoded by SEEEL909_RS27965 or WP_001095241.1.

Subsystem: Phenylalanine metabolism